# De Novo Triacylglycerol Biosynthesis TG(i-24:0/10:0/i-22:0) (SMP0149456)

Organism: Mus musculus
Category: Metabolite Pathway / Metabolic

## Summary
A triglyceride (TG, triacylglycerol, TAG, or triacylglyceride) is an ester derived from glycerol and three fatty acids. Triglycerides are the main constituents of body fat in humans and other animals, as well as vegetable fat. They are also present in the blood to enable the bidirectional transference of adipose fat and blood glucose from the liver, and are a major component of human skin oils. (Wikipedia) De novo biosynthesis of triglycerides is also known as the phosphatidic acid pathway, and it is mainly associated with the liver and adipose tissue. All membrane-localized enzymes are coloured dark green in the image. First, dihydroxyacetone phosphate (or glycerone phosphate) from glycolysis is used by the cytosolic enzyme glycerol-3-phosphate dehydrogenase [NAD(+)] to synthesize sn-glycerol 3-phosphate. Second, the mitochondrial outer membrane enzyme glycerol-3-phosphate acyltransferase esterifies an acyl-group to the sn-1 position of sn-glycerol 3-phosphate to form 1-acyl-sn-glycerol 3-phosphate (lysophosphatidic acid or LPA). The next three steps are localized to the endoplasmic reticulum membrane. The enzyme 1-acyl-sn-glycerol-3-phosphate acyltransferase converts LPA into phosphatidic acid (1,2-diacyl-sn-glycerol 3-phosphate) by esterifying an acyl-group to the sn-2 position of the glycerol backbone. Next, magnesium-dependent phosphatidate phosphatase catalyzes the conversion of phosphatidic acid into diacylglycerol. Last, the enzyme diacylglycerol O-acyltransferase synthesizes triacylglycerol from diacylglycerol and a fatty acyl-CoA.

## Proteins
Glycerol-3-phosphate dehydrogenase [NAD(+)], cytoplasmic (Gpd1, P13707)

## Metabolites
Coenzyme A; Decanoyl-CoA; DG(i-24:0/10:0/0:0); Dihydroxyacetone phosphate; Glycerol 3-phosphate; Hydrogen Ion; Isodocosanoyl-CoA; Isotetracosanoyl-CoA; LysoPA(i-24:0/0:0); NAD; NADH; PA(i-24:0/10:0); Phosphate; TG(i-24:0/10:0/i-22:0); Water

## Reactions among these elements
1. Dihydroxyacetone phosphate + NADH => Glycerol 3-phosphate + NAD; enzyme: Glycerol-3-phosphate dehydrogenase [NAD(+)], cytoplasmic (Gpd1)
2. Isotetracosanoyl-CoA + Glycerol 3-phosphate => Coenzyme A + LysoPA(i-24:0/0:0); enzyme: Glycerol-3-phosphate acyltransferase (Gpam)
3. LysoPA(i-24:0/0:0) + Decanoyl-CoA => Coenzyme A + PA(i-24:0/10:0); enzyme: 1-Acyl-sn-glycerol-3-phosphate acyltransferase
4. PA(i-24:0/10:0) + Water => DG(i-24:0/10:0/0:0) + Phosphate; enzyme: Phosphatidate phosphatase
5. DG(i-24:0/10:0/0:0) + Isodocosanoyl-CoA => TG(i-24:0/10:0/i-22:0) + Coenzyme A; enzyme: Diacylglycerol O-acyltransferase

## References
PMID 3027100, PMID 3755721, PMID 3015943, PMID 1721057, PMID 16682971, PMID 16141072, PMID 9299423, PMID 14656967, PMID 15367102, PMID 11792863, PMID 11138012, PMID 9789033